Transport, Outer Membrane in Paenibacillus daejeonensis DSM 15491
Subsystem of EMBL GEMs Paenibacillus daejeonensis DSM 15491, a genome-scale metabolic model of Paenibacillus daejeonensis DSM 15491. It holds 12 reactions and 2 genes.
The model file names no subsystems; reactions are grouped by the subsystem or pathway that their identifiers have in BiGG, VMH, KEGG or MetaCyc, so a group may be only a fragment of its pathway.

reaction | equation | compartment | EC | gene rule | PMID
2DHGLCNtex: Ketogluconate transport via diffusion  extracellular to periplasm | 2-Dehydro-D-gluconate [extracellular space] <-> 2-Dehydro-D-gluconate [periplasm] | several | - | - | -
3MBtex: 3-methylbutanoic acid transport via diffusion (extracellular to periplasm) | 3-Methylbutanoic acid [extracellular space] <-> 3-Methylbutanoic acid [periplasm] | several | - | WP_020618207.1 | -
3OXOADPt_ex: 3OXOADPt LPAREN ex RPAREN | 3-Oxoadipate [extracellular space] <-> 3-Oxoadipate [periplasm] | several | - | - | -
BTOHtex: Butanol transport via diffusion (extracellular to periplasm) | Butanol [extracellular space] <-> Butanol [periplasm] | several | - | WP_020618207.1 | -
CRO4tex: Cromate transport via diffusion (extracellular to periplasm) | Chromate [extracellular space] <-> Chromate [periplasm] | several | - | WP_020618207.1 | -
FEENTERtonex: Fe-enterobactin transport via ton system (extracellular) | Fe-enterobactin [extracellular space] + H+ [periplasm] -> H+ [cytosol] + Fe-enterobactin [periplasm] | several | - | - | -
GUAtex: Guanine transport via diffusion (extracellular to periplasm) | Guanine [extracellular space] <-> Guanine [periplasm] | several | - | WP_020618207.1 | -
HPAtex: 4-hydroxyphenylacetate transport via diffusion (extracellular to periplasm) | 4-Hydroxyphenylacetate [extracellular space] <-> 4-Hydroxyphenylacetate [periplasm] | several | - | WP_020620401.1 | -
LCYSTtex: L-cysteate transport via ABC system  (extracellular to periplasm) | L-Cysteate [extracellular space] <-> L-Cysteate [periplasm] | several | - | WP_020618207.1 | -
OXFOtex: Oxalate:Formate antiporter (extracellular to periplasm) | Oxalate [extracellular space] <-> Oxalate [periplasm] | several | - | WP_020618207.1 | -
PHEMEtiex: Protoheme transport irreversible out via diffusion (periplasm to extracellular) | Protoheme [periplasm] -> Protoheme [extracellular space] | several | - | - | -
TOLtex: Toluene  outer membrane porin transport | Toluene [extracellular space] <-> Toluene [periplasm] | several | - | WP_020618207.1 | -

Genes: WP_020618207.1, WP_020620401.1